Carotenoid biosynthesis in Gluconacetobacter diazotrophicus PA1 5
Subsystem of KBase model GCF_000021325.1, a genome-scale metabolic model of Gluconacetobacter diazotrophicus PA1 5. It holds 3 reactions and 3 genes.
The model file names no subsystems; reactions are grouped by the subsystem or pathway that their identifiers have in BiGG, VMH, KEGG or MetaCyc, so a group may be only a fragment of its pathway.

- 2 Geranylgeranyl diphosphate => PPi + H+ + Prephytoene diphosphate in the cytosol. Geranylgeranyl-diphosphate:geranylgeranyl-diphosphate geranylgeranyltransferase (EC 2.5.1.32, 2.5.1.99), encoded by GDIA_RS09205 and hpnC and hpnD. KEGG R02065.
- Prephytoene diphosphate => PPi + H+ + 15-cis-Phytoene in the cytosol. prephytoene diphosphate:geranylgeranyl-diphosphate geranylgeranyltransferase (EC 2.5.1.32), encoded by GDIA_RS09205 and hpnC and hpnD. KEGG R04218.
- Prephytoene diphosphate => PPi + H+ + Phytoene in the cytosol. prephytoene diphosphate:geranylgeranyl-diphosphate geranylgeranyltransferase (EC 2.5.1.32), encoded by GDIA_RS09205 and hpnC and hpnD. KEGG R07270.

Genes: GDIA_RS09205, hpnC, hpnD